Carbohydrate Metabolism in Bacillus sp. bc15
Subsystem of Bacillus_sp._bc15 (ranjanpornl/smetana_tests), a genome-scale metabolic model of Bacillus sp. bc15. It holds 4 reactions.
The model file names no subsystems; reactions are grouped by the subsystem or pathway that their identifiers have in BiGG, VMH, KEGG or MetaCyc, so a group may be only a fragment of its pathway.

1. 6-phospho-beta-galactosidase (6PGALSZ_1)
   H2O + Lactose-6-phosphate <-> D-Galactose 6-phosphate + Beta-D-Glucose  (cytosol)

2. Alpha-D-Glucose 1-epimerase (GLCE)
   D-Glucose <-> Beta-D-Glucose  (cytosol)

3. Arabino-3-hexulose-6-P Isomerase (AH6PI)
   D-Fructose 6-phosphate -> Arabino-3-hexulose-6-P  (cytosol)
   MetaNetX MNXR95621

4. Ribulose-5-P Synthetase (RU5PS)
   Arabino-3-hexulose-6-P -> Formaldehyde + D-Ribulose 5-phosphate  (cytosol)
   MetaNetX MNXR104115